Methionine Metabolism in an organism or community that the file does not name
Subsystem of MegaModel for ASV00012 from 7 GCFs (ModelSEED/ProjectNotebooks), a genome-scale metabolic model of an organism or community that the file does not name. It holds 6 reactions and 8 genes.
The model file names no subsystems; reactions are grouped by the subsystem or pathway that their identifiers have in BiGG, VMH, KEGG or MetaCyc, so a group may be only a fragment of its pathway.

1. O-acetylhomoserine (thiol)-lyase, EC 2.5.1.49
   O-Acetyl-L-homoserine + Hydrogen sulfide -> Acetate + H+ + L-homocysteine  (cytosol)
   Genes: HMPREF0981_RS20715 or HMPREF0981_RS09820

2. cystathionine b-lyase, EC 4.4.1.8
   L-cystathionine + H2O -> L-homocysteine + Ammonium + Pyruvate  (cytosol)
   Genes: HMPREF0981_RS09850 or HMPREF0981_RS10885

3. homoserine O-succinyltransferase, EC 2.3.1.46
   Succinyl-CoA + L-homoserine -> O-Succinyl-L-homoserine + CoA  (cytosol)
   Genes: HMPREF0981_RS20710

4. O-succinylhomoserine lyase (H2S), irreversible, EC 4.2.99.9
   Hydrogen sulfide + O-Succinyl-L-homoserine -> H+ + L-homocysteine + Succinate  (cytosol)
   Genes: HMPREF0981_RS09820 or HMPREF0981_RS20715

5. Methionine Adenosyltransferase, EC 2.5.1.6
   ATP + H2O + L-methionine -> S-Adenosyl-L-methionine + phosphate + Diphosphate  (cytosol)
   Genes: HMPREF0981_RS13535 or HMPREF0981_RS00540

6. S-ribosylhomocysteine cleavage enzyme, EC 4.4.1.21
   S-Ribosyl-L-homocysteine -> 4,5-dihydroxy-2,3-pentanedione + L-homocysteine  (cytosol)
   Genes: HMPREF0981_RS02065

Genes: HMPREF0981_RS20715, HMPREF0981_RS09820, HMPREF0981_RS09850, HMPREF0981_RS10885, HMPREF0981_RS20710, HMPREF0981_RS13535, HMPREF0981_RS00540, HMPREF0981_RS02065